A KEGG organism pathway
Organism: Dehalococcoides mccartyi 195 (Prokaryotes > Bacteria > Chloroflexota > Dehalococcoides)
Projected from a reference pathway through KEGG orthologs, so not all of it need apply to this organism.

## Reactions
* L-Tyrosine <=> 3-(4-Hydroxyphenyl)pyruvate. L-Tyrosine + 2-Oxoglutarate <=> 3-(4-Hydroxyphenyl)pyruvate + L-Glutamate (R00734, EC 2.6.1.9). Catalysed by histidinol-phosphate aminotransferase: DET0655, DET0689, hisC (DET0843).
* Prephenate => 3-(4-Hydroxyphenyl)pyruvate. Prephenate + NAD+ <=> 3-(4-Hydroxyphenyl)pyruvate + CO2 + NADH + H+ (R01728, EC 1.3.1.12). Catalysed by prephenate dehydrogenase: DET0460.

## Compounds on the reference map, across all species
L-Tyrosine; L-Proline; Prephenate; 3-(4-Hydroxyphenyl)pyruvate; Coumermycin A1; Novobiocin; Clorobiocin; 3-Dimethylallyl-4-hydroxyphenylpyruvate; 3-Dimethylallyl-4-hydroxymandelic acid; 3-Dimethylallyl-4-hydroxybenzoate; 3-Dimethylallyl-4-hydroxybenzaldehyde; 3-Dimethylallyl-beta-hydroxy-L-tyrosyl-[pcp]; L-Tyrosyl-[pcp]; beta-Hydroxy-L-tyrosyl-[pcp]; beta-Keto-L-tyrosyl-[pcp]; 2-Hydroxy-beta-keto-L-tyrosyl-[pcp]; 3-Amino-4,7-dihydroxycoumarin; 3-Amino-4,7-dihydroxy-8-chlorocoumarin; L-Prolyl-[pcp]; Chlorobiocic acid; Novclobiocin 105; Novclobiocin 104; Novobiocic acid; Demethyldecarbamoylnovobiocin; Decarbamoylnovobiocin; 3-Methylpyrrole-2,4-dicarboxylic acid; Coumermic acid; Coumermycin D; dTDP-5-dimethyl-L-lyxose; Pyrrole-2-carbonyl-[pcp]; 8-Demethylnovobiocic acid; 5-[[(4,7-Dihydroxy-2-oxo-2H-1-benzopyran-3-yl)amino]carbonyl]-4-methyl-1H-pyrrole-3-carboxylate

This pathway is Novobiocin biosynthesis - Dehalococcoides mccartyi 195.
KEGG pathway det00401
Class: Metabolism > Biosynthesis of other secondary metabolites

## Drugs
* Coumermycin (USAN)

## Related pathways
* Arginine and proline metabolism; Phenylalanine, tyrosine and tryptophan biosynthesis
